Cardiolipin Biosynthesis CL(i-12:0/a-21:0/i-19:0/i-22:0) (SMP0050663, PW051571)

Organism: Homo sapiens
Category: Disease

Summary:
Cardiolipin (CL) is an important component of the inner mitochondrial membrane where it constitutes about 20% of the total lipid composition. It is essential for the optimal function of numerous enzymes that are involved in mitochondrial energy metabolism. (Wikipedia) Cardiolipin biosynthesis occurs mainly in the mitochondria, but there also exists an alternative synthesis route for CDP-diacylglycerol that takes place in the endoplasmic reticulum. This second route may supplement this pathway. All membrane-localized enzymes are coloured dark green in the image. First, dihydroxyacetone phosphate (or glycerone phosphate) from glycolysis is used by the cytosolic enzyme glycerol-3-phosphate dehydrogenase [NAD(+)] to synthesize sn-glycerol 3-phosphate. Second, the mitochondrial outer membrane enzyme glycerol-3-phosphate acyltransferase esterifies an acyl-group to the sn-1 position of sn-glycerol 3-phosphate to form 1-acyl-sn-glycerol 3-phosphate (lysophosphatidic acid or LPA). Third, the enzyme 1-acyl-sn-glycerol-3-phosphate acyltransferase converts LPA into phosphatidic acid (PA or 1,2-diacyl-sn-glycerol 3-phosphate) by esterifying an acyl-group to the sn-2 position of the glycerol backbone. PA is then transferred to the inner mitochondrial membrane to continue cardiolipin synthesis. Fourth, magnesium-dependent phosphatidate cytidylyltransferase catalyzes the conversion of PA into CDP-diacylglycerol. Fifth, CDP-diacylglycerol--glycerol-3-phosphate 3-phosphatidyltransferase synthesizes phosphatidylglycerophosphate (PGP). Sixth, phosphatidylglycerophosphatase and protein-tyrosine phosphatase dephosphorylates PGP to form phosphatidylglycerol (PG). Last, cardiolipin synthase catalyzes the synthesis of cardiolipin by transferring a phosphatidyl group from a second CDP-diacylglycerol to PG. It requires a divalent metal cation cofactor. Newly synthesized cardiolipins undergo remodeling, a process carried out by the enzyme tafazzin. A mutated tafazzin gene disrupts this post-synthetic remodeling and causes Barth syndrome (BTHS), an X-linked human disease (PMID: 16973164). BTHS patients seem to lack acyl specificity and consequently, many potential cardiolipin species can exist (PMID: 16226238).

Proteins:
Phosphatidate cytidylyltransferase 2 (CDS2, O95674); Cardiolipin synthase (CRLS1, Q9UJA2); CDP-diacylglycerol--glycerol-3-phosphate 3-phosphatidyltransferase, mitochondrial (PGS1, Q32NB8); Glycerol-3-phosphate acyltransferase 1, mitochondrial (GPAM, Q9HCL2); Glycerol-3-phosphate dehydrogenase [NAD(+)], cytoplasmic (GPD1, P21695); Phosphatidylglycerophosphatase and protein-tyrosine phosphatase 1 (PTPMT1, Q8WUK0); 1-acyl-sn-glycerol-3-phosphate acyltransferase epsilon (AGPAT5, Q9NUQ2)

Metabolites:
Anteisoheneicosanoyl-CoA; CDP-DG(i-12:0/a-21:0); CDP-DG(i-19:0/i-22:0); CL(i-12:0/a-21:0/i-19:0/i-22:0); Coenzyme A; Cytidine monophosphate; Cytidine triphosphate; Dihydroxyacetone phosphate; Glycerol 3-phosphate; Hydrogen Ion; Isododecanoyl-CoA; LPA(i-12:0/0:0); NAD; NADH; PA(i-12:0/a-21:0); PG(i-12:0/a-21:0); PGP(i-12:0/a-21:0); Phosphate; Pyrophosphate; Water

Steps:
1. NADH + Dihydroxyacetone phosphate + Hydrogen Ion => NAD + Glycerol 3-phosphate; catalysed by Glycerol-3-phosphate dehydrogenase [NAD(+)], cytoplasmic (GPD1)
2. Isododecanoyl-CoA + Glycerol 3-phosphate => Coenzyme A + LPA(i-12:0/0:0); catalysed by Glycerol-3-phosphate acyltransferase 1, mitochondrial (GPAM)
3. LPA(i-12:0/0:0) + Anteisoheneicosanoyl-CoA => Coenzyme A + PA(i-12:0/a-21:0); catalysed by 1-acyl-sn-glycerol-3-phosphate acyltransferase epsilon (AGPAT5)
4. Cytidine triphosphate + PA(i-12:0/a-21:0) => CDP-DG(i-12:0/a-21:0) + Pyrophosphate; catalysed by Phosphatidate cytidylyltransferase 2 (CDS2); EC 2.7.7.41
5. CDP-DG(i-12:0/a-21:0) + Glycerol 3-phosphate => Cytidine monophosphate + PGP(i-12:0/a-21:0); catalysed by CDP-diacylglycerol--glycerol-3-phosphate 3-phosphatidyltransferase, mitochondrial (PGS1); EC 2.7.8.5
6. Water + PGP(i-12:0/a-21:0) => Phosphate + PG(i-12:0/a-21:0); catalysed by Phosphatidylglycerophosphatase and protein-tyrosine phosphatase 1 (PTPMT1)
7. CDP-DG(i-19:0/i-22:0) + PG(i-12:0/a-21:0) => Cytidine monophosphate + CL(i-12:0/a-21:0/i-19:0/i-22:0); catalysed by Cardiolipin synthase (CRLS1)

Linked pathways:
Glycolysis via Dihydroxyacetone phosphate

References:
PMID 16678169, PMID 21173190, PMID 22409430, PMID 18238778, PMID 16460752, PMID 24549054, PMID 7772607, PMID 14702039, PMID 17974005